SRR9275060.asm1 (Gibbons-Lab/2021_microbiome_course_data): Membrane Lipid Metabolism
Organism: an organism or community that the file does not name
26 reactions and 11 genes.
The model file names no subsystems; reactions are grouped by the subsystem or pathway that their identifiers have in BiGG, VMH, KEGG or MetaCyc, so a group may be only a fragment of its pathway.

- Acetyl-CoA + ATP + Bicarbonate → ADP + H+ + Malonyl CoA + Phosphate in the cytosol. Acetyl-CoA carboxylase (EC 6.4.1.2), encoded by k141_144_2 or k141_144_3 or k141_3_30 or k141_6_9 or (k141_111_31 and k141_144_3) or (k141_144_2 and k141_3_30) or (k141_144_2 and k141_6_9) or (k141_144_3 and k141_6_9) or (k141_111_31 and k141_144_3 and k141_3_30).
- Acyl carrier protein + Malonyl CoA ⇌ CoA + Malonyl-[acyl-carrier protein] in the cytosol. Malonyl-CoA-ACP transacylase (EC 2.3.1.-, 2.3.1.0, 2.3.1.39, 2.3.1.85, 2.3.1.86), encoded by k141_143_153 or (k141_143_153 and k141_99_164).
- FAD + Hexanoyl-CoA (n-C6:0CoA) ⇌ FADH2 + Trans-Hex-2-enoyl-CoA in the cytosol. Acyl-CoA dehydrogenase (hexanoyl-CoA) (EC 1.3.99.3), encoded by k141_127_13.
- (S)-3-Hydroxyhexanoyl-CoA ⇌ H2O + Trans-Hex-2-enoyl-CoA in the cytosol. 3-hydroxyacyl-CoA dehydratase (3-hydroxyhexanoyl-CoA) (EC 4.2.1.17, 4.2.1.74), encoded by k141_93_159.
- FAD + Octanoyl-CoA (n-C8:0CoA) ⇌ FADH2 + Trans-Oct-2-enoyl-CoA in the cytosol. Acyl-CoA dehydrogenase (octanoyl-CoA) (EC 1.3.3.6, 1.3.8.7, 1.3.8.8, 1.3.99.-, 1.3.99.3), encoded by k141_127_13.
- (S)-3-Hydroxyoctanoyl-CoA ⇌ H2O + Trans-Oct-2-enoyl-CoA in the cytosol. 3-hydroxyacyl-CoA dehydratase (3-hydroxyoctanoyl-CoA) (EC 4.2.1.17, 4.2.1.74), encoded by k141_93_159.
- Decanoyl-CoA (n-C10:0CoA) + FAD ⇌ Trans-Dec-2-enoyl-CoA + FADH2 in the cytosol. Acyl-CoA dehydrogenase (decanoyl-CoA) (EC 1.3.99.3), encoded by k141_127_13.
- (S)-3-Hydroxydecanoyl-CoA ⇌ Trans-Dec-2-enoyl-CoA + H2O in the cytosol. 3-hydroxyacyl-CoA dehydratase (3-hydroxydecanoyl-CoA) (EC 4.2.1.17, 4.2.1.74), encoded by k141_93_159.
- Dodecanoyl-CoA (n-C12:0CoA) + FAD ⇌ Trans-Dodec-2-enoyl-CoA + FADH2 in the cytosol. Acyl-CoA dehydrogenase (dodecanoyl-CoA) (EC 1.3.3.6, 1.3.8.7, 1.3.8.8, 1.3.99.-, 1.3.99.3), encoded by k141_127_13.
- (S)-3-Hydroxydodecanoyl-CoA ⇌ Trans-Dodec-2-enoyl-CoA + H2O in the cytosol. 3-hydroxyacyl-CoA dehydratase (3-hydroxydodecanoyl-CoA) (EC 4.2.1.17, 4.2.1.74), encoded by k141_93_159.
- FAD + Tetradecanoyl-CoA (n-C14:0CoA) ⇌ FADH2 + Trans-Tetradec-2-enoyl-CoA in the cytosol. Acyl-CoA dehydrogenase (tetradecanoyl-CoA) (EC 1.3.3.6, 1.3.8.7, 1.3.8.8, 1.3.8.9, 1.3.99.-, 1.3.99.3), encoded by k141_127_13.
- Tetradecenoyl-CoA (n-C14:1CoA) ⇌ Trans-Tetradec-2-enoyl-CoA in the cytosol. 3-cis-2-trans-enoyl-CoA isomerase (EC 5.3.3.8), encoded by k141_93_159.
- (S)-3-Hydroxytetradecanoyl-CoA ⇌ H2O + Trans-Tetradec-2-enoyl-CoA in the cytosol. 3-hydroxyacyl-CoA dehydratase (3-hydroxytetradecanoyl-CoA) (EC 4.2.1.17, 4.2.1.74), encoded by k141_93_159.
- FAD + Palmitoyl-CoA (n-C16:0CoA) ⇌ FADH2 + Trans-Hexadec-2-enoyl-CoA in the cytosol. Acyl-CoA dehydrogenase (hexadecanoyl-CoA) (EC 1.3.3.6, 1.3.8.7, 1.3.8.8, 1.3.8.9, 1.3.99.-, 1.3.99.3), encoded by k141_127_13.
- Hexadecenoyl-CoA (n-C16:1CoA) ⇌ Trans-Hexadec-2-enoyl-CoA in the cytosol. 3-cis-2-trans-enoyl-CoA isomerase (EC 5.3.3.8), encoded by k141_93_159.
- (S)-3-Hydroxyhexadecanoyl-CoA ⇌ H2O + Trans-Hexadec-2-enoyl-CoA in the cytosol. 3-hydroxyacyl-CoA dehydratase (3-hydroxyhexadecanoyl-CoA) (EC 4.2.1.17, 4.2.1.74), encoded by k141_93_159.
- FAD + Stearoyl-CoA (n-C18:0CoA) ⇌ FADH2 + Trans-Octadec-2-enoyl-CoA in the cytosol. Acyl-CoA dehydrogenase (octadecanoyl-CoA), encoded by k141_127_13.
- Octadecenoyl-CoA (n-C18:1CoA) ⇌ Trans-Octadec-2-enoyl-CoA in the cytosol. 3-cis-2-trans-enoyl-CoA isomerase (EC 5.3.3.8), encoded by k141_93_159.
- (S)-3-Hydroxyoctadecanoyl-CoA ⇌ H2O + Trans-Octadec-2-enoyl-CoA in the cytosol. 3-hydroxyacyl-CoA dehydratase (3-hydroxyoctadecanoyl-CoA) (EC 4.2.1.134, 4.2.1.17), encoded by k141_93_159.
- (S)-3-Hydroxybutanoyl-CoA ⇌ Crotonoyl-CoA + H2O in the cytosol. 3-hydroxyacyl-CoA dehydratase (3-hydroxybutanoyl-CoA) (EC 4.2.1.150, 4.2.1.17, 4.2.1.55), encoded by k141_93_159.
- Crotonoyl-CoA + FADH2 → Butanoyl-CoA + FAD in the cytosol. Acyl-CoA dehydrogenase (butanoyl-CoA), encoded by k141_127_13 or k141_127_15 or k141_127_16.
- Acetyl-CoA + Butanoyl-CoA ⇌ 3-Oxohexanoyl-CoA + CoA in the cytosol. Acetyl-CoA C-acyltransferase (butanoyl-CoA) (r) (EC 2.3.1.16, 2.3.1.9), no gene assigned.
- Butanoyl-CoA + FAD → Crotonoyl-CoA + FADH2 in the cytosol. Acyl-CoA dehydrogenase (butanoyl-CoA) (EC 1.3.3.6, 1.3.8.1, 1.3.8.7, 1.3.99.-, 1.3.99.3), encoded by k141_127_13.
- Acetyl-CoA + Propanoyl-CoA ⇌ 3-Ocopentanoyl-CoA + CoA in the cytosol. Acetyl-CoA C-acyltransferase (3-oxovaleryl-CoA), no gene assigned.
- 3-Ocopentanoyl-CoA + H+ + NADH ⇌ 3-Hydroxypentoyl-CoA + NAD+ in the cytosol. 3-hydroxyacyl-CoA dehydrogenase (3-hydroxyacyl-CoA dehydrogenase (3-oxovaleryl-CoA)), no gene assigned.
- 3-Hydroxypentoyl-CoA ⇌ H2O + Pent-2-enoyl-CoA in the cytosol. 3-hydroxyacyl-CoA dehydratase (3-hydroxypentanoyl-CoA), encoded by k141_93_159.

Genes: k141_144_2, k141_144_3, k141_3_30, k141_6_9, k141_111_31, k141_127_13, k141_127_15, k141_127_16, k141_93_159, k141_143_153, k141_99_164